unknown_taxon_SEED_model (freiburgermsu/CommScores): Ubiquinone and other terpenoid-quinone biosynthesis
Organism: an organism or community that the file does not name
17 reactions and 37 genes.
The model file names no subsystems; reactions are grouped by the subsystem or pathway that their identifiers have in BiGG, VMH, KEGG or MetaCyc, so a group may be only a fragment of its pathway.

1. L-Tyrosine:2-oxoglutarate aminotransferase (rxn00527_c0), EC 2.6.1.1, 2.6.1.5, 2.6.1.57
   2-Oxoglutarate + L-Tyrosine <-> L-Glutamate + p-hydroxyphenylpyruvate  (cytosol)
   Genes: (LA_S10_assembly.RAST.CDS.1046 or LA_S10_assembly.RAST.CDS.1059 or LA_S10_assembly.RAST.CDS.16 or LA_S10_assembly.RAST.CDS.16_mRNA or LA_S10_assembly.RAST.CDS.2093 or LA_S10_assembly.RAST.CDS.604 or LA_S10_assembly.RAST.CDS.604_mRNA or LA_S10_assembly.RAST.CDS.926) or (LA_S10_assembly.RAST.CDS.3702 or LA_S10_assembly.RAST.CDS.3702_mRNA) or (LA_S10_assembly.RAST.CDS.1345 or LA_S10_assembly.RAST.CDS.1345_mRNA)

2. chorismate pyruvate-lyase (4-hydroxybenzoate-forming) (rxn00966_c0), EC 4.1.3.40
   Chorismate -> Pyruvate + 4-Hydroxybenzoate  (cytosol)
   Genes: LA_S10_assembly.RAST.CDS.3686 or LA_S10_assembly.RAST.CDS.3686_mRNA

3. solanesyl-diphosphate:4-hydroxybenzoate nonaprenyltransferase (rxn05034_c0), EC 2.5.1.39
   4-Hydroxybenzoate + Solanesyl diphosphate -> PPi + H+ + Nonaprenyl-4-hydroxybenzoate  (cytosol)
   Genes: LA_S10_assembly.RAST.CDS.3687 or LA_S10_assembly.RAST.CDS.3687_mRNA

4. all trans octaprenyl diphosphate 4 hydroxybenzoate 3 octaprenyltransferase (rxn03893_c0), EC 2.5.1.-, 2.5.1.39
   4-Hydroxybenzoate + Farnesylfarnesylgeraniol -> PPi + H+ + 3-Octaprenyl-4-hydroxybenzoate  (cytosol)
   Genes: LA_S10_assembly.RAST.CDS.3687 or LA_S10_assembly.RAST.CDS.3687_mRNA

5. 3 octaprenyl 4 hydroxybenzoate carboxy lyase (rxn03393_c0), EC 4.1.1.-
   H+ + 3-Octaprenyl-4-hydroxybenzoate -> CO2 + 2-Octaprenylphenol  (cytosol)
   Genes: (LA_S10_assembly.RAST.CDS.3950 or LA_S10_assembly.RAST.CDS.3950_mRNA) or LA_S10_assembly.RAST.CDS.3950

6. rxn03394 (rxn03394_c0), EC 1.14.13.-
   NADPH + O2 + H+ + 2-Octaprenylphenol -> H2O + NADP + 2-Octaprenyl-6-hydroxyphenol  (cytosol)
   Genes: LA_S10_assembly.RAST.CDS.2656

7. S adenosyl L methionine 3 all trans octaprenylbenzene 1 2 diol 2 O methyltransferase (rxn03395_c0), EC 2.1.1.222
   S-Adenosyl-L-methionine + 2-Octaprenyl-6-hydroxyphenol <-> S-Adenosyl-homocysteine + H+ + 2-Octaprenyl-6-methoxyphenol  (cytosol)
   Genes: LA_S10_assembly.RAST.CDS.2342 or LA_S10_assembly.RAST.CDS.2342

8. 3-demethylubiquinone-9 3-o-methyltransferase (rxn11946_c0), EC 2.1.1.64
   S-Adenosyl-L-methionine + 2-Octaprenyl-3-methyl-5-hydroxy-6-methoxy-1,4-benzoquinone <-> S-Adenosyl-homocysteine + H+ + Ubiquinone-8  (cytosol)
   Genes: LA_S10_assembly.RAST.CDS.2342

9. rxn03396 (rxn03396_c0), EC 1.14.13.-
   NADPH + O2 + 2-Octaprenyl-6-methoxyphenol -> H2O + NADP + H+ + 2-Octaprenyl-6-methoxy-1,4-benzoquinone  (cytosol)
   Genes: LA_S10_assembly.RAST.CDS.2655 or LA_S10_assembly.RAST.CDS.2655_mRNA

10. rxn03397_c0, EC 2.1.1.201
   S-Adenosyl-L-methionine + 2-Octaprenyl-6-methoxy-1,4-benzoquinone -> S-Adenosyl-homocysteine + H+ + 2-Octaprenyl-3-methyl-6-methoxy-1,4-benzoquinone  (cytosol)
   Genes: LA_S10_assembly.RAST.CDS.3942

11. 2 Octaprenyl 3 methyl 6 methoxy 1 4 benzoquinone NADPH2 oxygen oxidoreductase (rxn04139_c0), EC 1.14.13.-
   NADPH + O2 + H+ + 2-Octaprenyl-3-methyl-6-methoxy-1,4-benzoquinone -> H2O + NADP + 2-Octaprenyl-3-methyl-5-hydroxy-6-methoxy-1,4-benzoquinone  (cytosol)
   Genes: LA_S10_assembly.RAST.CDS.840 or LA_S10_assembly.RAST.CDS.840_mRNA

12. Chorismate hydroxymutase (rxn01258_c0), EC 5.4.4.2, 5.4.99.6
   Chorismate <-> Isochorismate  (cytosol)
   Genes: LA_S10_assembly.RAST.CDS.2357 or LA_S10_assembly.RAST.CDS.907 or (LA_S10_assembly.RAST.CDS.2357 or LA_S10_assembly.RAST.CDS.907) or LA_S10_assembly.RAST.CDS.907

13. 2 succinyl 5 enolpyruvyl 6 hydroxy 3 cyclohexene 1 carboxylate synthase (rxn11702_c0), EC 2.2.1.9
   2-Oxoglutarate + H+ + Isochorismate -> CO2 + 2-Succinyl-5-enolpyruvyl-6-hydroxy-3-cyclohexene-1-carboxylate  (cytosol)
   Genes: LA_S10_assembly.RAST.CDS.2356 or LA_S10_assembly.RAST.CDS.2356_mRNA

14. 2-succinyl-6-hydroxy-2,4-cyclohexadiene-1-carboxylate synthase (rxn11703_c0), EC 4.2.99.20
   2-Succinyl-5-enolpyruvyl-6-hydroxy-3-cyclohexene-1-carboxylate -> Pyruvate + SHCHC  (cytosol)
   Genes: LA_S10_assembly.RAST.CDS.2355 or LA_S10_assembly.RAST.CDS.2355_mRNA

15. 1R 6R 6 hydroxy 2 succinylcyclohexa 2 4 diene 1 carboxylate hydrolyase 2 succinylbenzoate forming (rxn02832_c0), EC 4.2.1.113
   SHCHC -> H2O + Succinylbenzoate  (cytosol)
   Genes: LA_S10_assembly.RAST.CDS.2353 or LA_S10_assembly.RAST.CDS.2353_mRNA

16. O-Succinylbenzoate:CoA ligase (AMP-forming) (rxn02831_c0), EC 6.2.1.26
   ATP + CoA + Succinylbenzoate -> PPi + AMP + H+ + Succinylbenzoyl-CoA  (cytosol)
   Genes: LA_S10_assembly.RAST.CDS.2352 or LA_S10_assembly.RAST.CDS.2352_mRNA

17. 4 2 carboxyphenyl 4 oxobutanoyl CoA dehydratase cyclizing (rxn05024_c0), EC 4.1.3.36
   H+ + Succinylbenzoyl-CoA -> H2O + 1,4-Dihydroxy-2-naphthoyl-CoA  (cytosol)
   Genes: LA_S10_assembly.RAST.CDS.2354 or LA_S10_assembly.RAST.CDS.2354_mRNA

Genes: LA_S10_assembly.RAST.CDS.2342, LA_S10_assembly.RAST.CDS.3687, LA_S10_assembly.RAST.CDS.3687_mRNA, LA_S10_assembly.RAST.CDS.3942, LA_S10_assembly.RAST.CDS.2355, LA_S10_assembly.RAST.CDS.2355_mRNA, LA_S10_assembly.RAST.CDS.1046, LA_S10_assembly.RAST.CDS.1059, LA_S10_assembly.RAST.CDS.16, LA_S10_assembly.RAST.CDS.16_mRNA, LA_S10_assembly.RAST.CDS.2093, LA_S10_assembly.RAST.CDS.604, LA_S10_assembly.RAST.CDS.604_mRNA, LA_S10_assembly.RAST.CDS.926, LA_S10_assembly.RAST.CDS.3702, LA_S10_assembly.RAST.CDS.3702_mRNA, LA_S10_assembly.RAST.CDS.1345, LA_S10_assembly.RAST.CDS.1345_mRNA, LA_S10_assembly.RAST.CDS.3686, LA_S10_assembly.RAST.CDS.3686_mRNA, LA_S10_assembly.RAST.CDS.840, LA_S10_assembly.RAST.CDS.840_mRNA, LA_S10_assembly.RAST.CDS.3950, LA_S10_assembly.RAST.CDS.3950_mRNA, LA_S10_assembly.RAST.CDS.2356, LA_S10_assembly.RAST.CDS.2356_mRNA, LA_S10_assembly.RAST.CDS.2354, LA_S10_assembly.RAST.CDS.2354_mRNA, LA_S10_assembly.RAST.CDS.2656, LA_S10_assembly.RAST.CDS.2352, LA_S10_assembly.RAST.CDS.2352_mRNA, LA_S10_assembly.RAST.CDS.2357, LA_S10_assembly.RAST.CDS.907, LA_S10_assembly.RAST.CDS.2353, LA_S10_assembly.RAST.CDS.2353_mRNA, LA_S10_assembly.RAST.CDS.2655, LA_S10_assembly.RAST.CDS.2655_mRNA